Pentose phosphate pathway in Cronobacter sakazakii ES713
Subsystem of AGORA2 Cronobacter sakazakii ES713, a genome-scale metabolic model of Cronobacter sakazakii ES713, version 2.01. It holds 27 reactions and 43 genes.

1. Deoxyribokinase, EC 2.7.1.15
   ATP + 2-deoxy-D-ribose => 2-deoxy-D-ribose 5-phosphate(2-) + ADP + H+  (cytosol)
   Genes: WP_004386190.1 or WP_004387701.1 or GS3_RS04505

2. 2-Deoxy-D-ribose-5-phosphate acetaldehyde-lyase, EC 4.1.2.4
   2-deoxy-D-ribose 5-phosphate(2-) <=> Acetaldehyde + Glyceraldehyde 3-phosphate  (cytosol)
   Genes: GS3_RS11335

3. Transaldolase, EC 2.2.1.2
   Glyceraldehyde 3-phosphate + Sedoheptulose 7-phosphate <=> D-Erythrose 4-phosphate + D-Fructose 6-phosphate  (cytosol)
   Genes: 1045857.3.2215_41.peg or 1045857.3.332_41.peg

4. Sedoheptulose 1,7-bisphosphate D-glyceraldehyde-3-phosphate-lyase, EC 4.1.2.13
   Sedoheptulose 1,7-bisphosphate <=> Dihydroxyacetone phosphate + D-Erythrose 4-phosphate  (cytosol)
   Genes: GS3_RS08880 or GS3_RS03210

5. Transketolase, EC 2.2.1.1
   D-Erythrose 4-phosphate + D-xylulose 5-phosphate(2-) <=> D-Fructose 6-phosphate + Glyceraldehyde 3-phosphate  (cytosol)
   Genes: 1045857.3.1757_42.peg or 1045857.3.331_42.peg or 1045857.3.4236_43.peg or 1045857.3.4237_44.peg

6. D-xylulose-5-phosphate:thiamin diphosphate glycolaldehydetransferase
   H+ + Thiamine diphosphate + D-xylulose 5-phosphate(2-) <=> alpha,beta-Dihydroxyethyl-ThDP + Glyceraldehyde 3-phosphate  (cytosol)
   Genes: WP_004387749.1

7. Transketolase, EC 2.2.1.1
   alpha-D-Ribose 5-phosphate + D-xylulose 5-phosphate(2-) <=> Glyceraldehyde 3-phosphate + Sedoheptulose 7-phosphate  (cytosol)
   Genes: 1045857.3.1757_42.peg or 1045857.3.331_42.peg or 1045857.3.4236_43.peg or 1045857.3.4237_44.peg

8. ATPSedoheptulose 7-phosphate 1-phosphotransferase, EC 2.7.1.11
   ATP + Sedoheptulose 7-phosphate => ADP + H+ + Sedoheptulose 1,7-bisphosphate  (cytosol)
   Genes: GS3_RS06600

9. 2-Deoxy-D-Ribose 1-Phosphate 1, 5-Phosphomutase Ec:5.4.2.7
   2-Deoxy-D-ribose 1-phosphate <=> 2-deoxy-D-ribose 5-phosphate(2-)  (cytosol)
   Genes: (deoB [WP_007847056.1] or GS3_RS11325) or GS3_RS07755

10. glucose 6-phosphate dehydrogenase
   D-Glucose 6-phosphate + NADP+ => 6-phospho-D-glucono-1,5-lactone + H+ + NADPH  (cytosol)
   Genes: GS3_RS20645 or WP_004384833.1

11. 6-Phosphogluconolactonase, EC 3.1.1.31
   6-phospho-D-glucono-1,5-lactone + H2O => 6-Phospho-D-gluconate + H+  (cytosol)
   Genes: 1045857.3.3075_32.peg

12. 6-phosphogluconate dehydratase, EC 4.2.1.12
   6-Phospho-D-gluconate => 2-Dehydro-3-deoxy-D-gluconate 6-phosphate + H2O  (cytosol)
   Genes: 1045857.3.4148_2.peg

13. 2-dehydro-3-deoxy-phosphogluconate aldolase, EC 4.1.2.14
   2-Dehydro-3-deoxy-D-gluconate 6-phosphate => Glyceraldehyde 3-phosphate + Pyruvate  (cytosol)

14. Phosphogluconate Dehydrogenase, EC 1.1.1.351, 1.1.1.44
   6-Phospho-D-gluconate + NADP+ => CO2 + NADPH + D-ribulose 5-phosphate(2-)  (cytosol)
   Genes: 1045857.3.56_18.peg

15. Ribulose 5-Phosphate 3-Epimerase, EC 5.1.3.1
   D-ribulose 5-phosphate(2-) <=> D-xylulose 5-phosphate(2-)  (cytosol)
   Genes: (GS3_RS05565 or WP_004386577.1) or (WP_071605953.1 or GS3_RS21750)

16. Ribose-5-Phosphate Isomerase, EC 5.3.1.6
   alpha-D-Ribose 5-phosphate <=> D-ribulose 5-phosphate(2-)  (cytosol)
   Genes: 1045857.3.1767_39.peg

17. Glucose dehydrogenase (ubiquinone-8 as acceptor), periplasmatic
   D-glucose [periplasm] + H2O [periplasm] + Ubiquinone-8 [cytosol] => D-gluconate [periplasm] + H+ [periplasm] + Ubiquinol-8 [cytosol]

18. gluconokinase, EC 2.7.1.12
   ATP + D-gluconate => 6-Phospho-D-gluconate + ADP + H+  (cytosol)
   Genes: (GS3_RS05815 or WP_004388013.1) or (WP_004388013.1 or GS3_RS05815)

19. beta-D-Glucose:quinone 1-oxoreductase (menaquinone)
   beta D-glucose + Menaquinone 8 <=> Gluconolactone + Menaquinol 8  (cytosol)
   Genes: 1045857.3.2082_17.peg or 1045857.3.2083_17.peg

20. beta-D-Glucose:quinone 1-oxoreductase (ubiquinone), irreversible
   beta D-glucose + Ubiquinone-8 => Gluconolactone + Ubiquinol-8  (cytosol)
   Genes: 1045857.3.2082_17.peg or 1045857.3.2083_17.peg

21. ATP:Sedoheptulose 1-Phosphotransferase, EC 2.7.1.3
   Sedoheptulose + ATP <=> Sedoheptulose 1-phosphate + ADP + H+  (cytosol)
   Genes: GS3_RS05330

22. Phosphopentomutase, EC 5.4.2.-, 5.4.2.2, 5.4.2.7
   alpha-D-Ribose 1-phosphate <=> alpha-D-Ribose 5-phosphate  (cytosol)
   Genes: (GS3_RS11325 or deoB [WP_007847056.1]) or (WP_015386683.1 or GS3_RS19680) or GS3_RS07755

23. Phosphoribosylpyrophosphate Synthetase, EC 2.7.6.1
   ATP + alpha-D-Ribose 5-phosphate <=> AMP + H+ + 5-Phospho-alpha-D-ribose 1-diphosphate  (cytosol)
   Genes: (GS3_RS05445 or WP_012124532.1 or GS3_RS20245) or relA [WP_004386865.1]

24. Ribokinase, EC 2.7.1.15
   ATP + D-ribose => ADP + H+ + alpha-D-Ribose 5-phosphate  (cytosol)
   Genes: GS3_RS04505 or WP_004386190.1 or WP_004387701.1

25. D-Ribulokinase, EC 2.7.1.47
   ATP + D-ribulose => ADP + H+ + D-ribulose 5-phosphate(2-)  (cytosol)
   Genes: (GS3_RS10900 or WP_004386429.1) or (GS3_RS03200 or WP_004386505.1)

26. L-ribulokinase (L-ribulose), EC 2.7.1.16
   ATP + L-Ribulose => ADP + H+ + L-Ribulose 5-phosphate  (cytosol)
   Genes: WP_004386429.1 or GS3_RS10900

27. Xylulokinase, EC 2.7.1.17
   ATP + D-xylulose => ADP + H+ + D-xylulose 5-phosphate(2-)  (cytosol)
   Genes: GS3_RS06340

Genes: WP_004386190.1, WP_004387701.1, GS3_RS04505, GS3_RS11335, 1045857.3.4148_2.peg, GS3_RS08880, GS3_RS03210, GS3_RS20645, WP_004384833.1, 1045857.3.56_18.peg, GS3_RS05815, WP_004388013.1, 1045857.3.2082_17.peg, 1045857.3.2083_17.peg, GS3_RS05330, GS3_RS06600, 1045857.3.3075_32.peg, GS3_RS11325, deoB, WP_015386683.1, GS3_RS19680, GS3_RS07755, GS3_RS05445, WP_012124532.1, GS3_RS20245, relA, GS3_RS10900, WP_004386429.1, GS3_RS03200, WP_004386505.1, GS3_RS05565, WP_004386577.1, WP_071605953.1, GS3_RS21750, 1045857.3.1767_39.peg, 1045857.3.2215_41.peg, 1045857.3.332_41.peg, WP_004387749.1, 1045857.3.1757_42.peg, 1045857.3.331_42.peg, 1045857.3.4236_43.peg, 1045857.3.4237_44.peg, GS3_RS06340